Riboflavin metabolism in an organism or community that the file does not name
Subsystem of S58_minglc_871_04-11-2021 (andreas-wagner-uzh/community-assembly-2022), a genome-scale metabolic model of an organism or community that the file does not name. It holds 3 reactions.
The model file names no subsystems; reactions are grouped by the subsystem or pathway that their identifiers have in BiGG, VMH, KEGG or MetaCyc, so a group may be only a fragment of its pathway.

reaction | equation | compartment | EC | gene rule | PMID
Hydroquinone:oxygen oxidoreductase | O2 + 2 Quinol => 2 H2O + 2 Chinone | cytosol | - | - | -
CTP:riboflavin 5'-phosphotransferase | CTP + Riboflavin => fmn + cdp | cytosol | - | - | -
Riboflavin-5-phosphate phosphohydrolase (acid optimum) | H2O + fmn => Phosphate + Riboflavin | cytosol | - | - | -